Purine metabolism - Acidovorax carolinensis P4
KEGG pathway acip00230
Organism: Acidovorax carolinensis P4 (Prokaryotes > Bacteria > Betaproteobacteria > Acidovorax)
The steps and any description are KEGG's general ones. This genome's genes are matched to them by orthology.
Only part of this genome's gene assignments is listed here.
Class: Metabolism > Nucleotide metabolism

## Adenine ribonucleotide degradation, AMP => Urate (module M00958, partly present)
(1) AMP => IMP. Reaction R00181.
(2) IMP => Inosine. IMP + H2O <=> Inosine + Orthophosphate (R01126, EC 3.1.3.5). Catalysed by 5'/3'-nucleotidase: CBP36_13350.
(3) From the substrate of step 1: AMP => Adenosine. AMP + H2O <=> Adenosine + Orthophosphate (R00183, EC 3.1.3.5). Catalysed by 5'/3'-nucleotidase: CBP36_13350.
(4) Adenosine => Inosine. Adenosine + H2O <=> Inosine + Ammonia (R01560, EC 3.5.4.4). Catalysed by purine-nucleoside/S-methyl-5'-thioadenosine phosphorylase / adenosine deaminase: CBP36_09290.
(5) Inosine <=> Hypoxanthine. Inosine + Orthophosphate <=> Hypoxanthine + alpha-D-Ribose 1-phosphate (R01863, EC 2.4.2.1). Catalysed by purine-nucleoside/S-methyl-5'-thioadenosine phosphorylase / adenosine deaminase: CBP36_09290.
(6) Hypoxanthine => Xanthine. Reaction R01768 or R01769.
(7) Xanthine => Urate. Reaction R02103 or R02107.

## Guanine ribonucleotide degradation, GMP => Urate (module M00959, partly present)
(1) GMP => Guanosine. GMP + H2O <=> Guanosine + Orthophosphate (R01227, EC 3.1.3.5). Catalysed by 5'/3'-nucleotidase: CBP36_13350.
(2) Guanosine <=> Guanine. Guanosine + Orthophosphate <=> Guanine + alpha-D-Ribose 1-phosphate (R02147, EC 2.4.2.1). Catalysed by purine-nucleoside/S-methyl-5'-thioadenosine phosphorylase / adenosine deaminase: CBP36_09290.
(3) Guanine => Xanthine. Reaction R01676.
(4) Xanthine => Urate. Reaction R02103 or R02107.

## Further reactions
- 5-Hydroxyisourate => 5-Hydroxy-2-oxo-4-ureido-2,5-dihydro-1H-imidazole-5-carboxylate. 5-Hydroxyisourate + H2O <=> 5-Hydroxy-2-oxo-4-ureido-2,5-dihydro-1H-imidazole-5-carboxylate (R06601, EC 3.5.2.17). Catalysed by 5-hydroxyisourate hydrolase: CBP36_04955.
- D-Ribose 5-phosphate => 5-Phospho-alpha-D-ribose 1-diphosphate. ATP + D-Ribose 5-phosphate <=> AMP + 5-Phospho-alpha-D-ribose 1-diphosphate (R01049, EC 2.7.6.1). Catalysed by ribose-phosphate pyrophosphokinase: CBP36_09740.
- Adenine => Hypoxanthine. Adenine + H2O <=> Hypoxanthine + Ammonia (R01244, EC 3.5.4.2). Catalysed by adenine deaminase: CBP36_05055.
- dAMP <=> Deoxyadenosine. dAMP + H2O <=> Deoxyadenosine + Orthophosphate (R02088, EC 3.1.3.5, 3.1.3.89). Catalysed by 5'/3'-nucleotidase: CBP36_13350; 5'-nucleotidase: CBP36_21610.
- Adenosine <=> Adenine. Adenosine + Orthophosphate <=> Adenine + alpha-D-Ribose 1-phosphate (R01561, EC 2.4.2.1). Catalysed by purine-nucleoside/S-methyl-5'-thioadenosine phosphorylase / adenosine deaminase: CBP36_09290.
- Xanthosine 5'-phosphate => Xanthosine. Xanthosine 5'-phosphate + H2O <=> Xanthosine + Orthophosphate (R02719, EC 3.1.3.5). Catalysed by 5'/3'-nucleotidase: CBP36_13350.
- Urea => HCO3- + Ammonia. Urea + 2 H2O <=> HCO3- + 2 Ammonia (R13420, EC 3.5.1.5). Catalysed by urease subunit alpha: CBP36_04815; urease subunit beta: CBP36_04820; urease subunit gamma: CBP36_04830.
- P1,P4-Bis(5'-adenosyl)tetraphosphate => ADP. P1,P4-Bis(5'-adenosyl)tetraphosphate + H2O <=> 2 ADP (R00125, EC 3.6.1.41). Catalysed by bis(5'-nucleosyl)-tetraphosphatase (symmetrical): CBP36_05170.
- ADP => dADP. dADP + Thioredoxin disulfide + H2O <=> Thioredoxin + ADP (R02017, EC 1.17.4.1). Catalysed by ribonucleoside-diphosphate reductase alpha chain: CBP36_02230, CBP36_04000; ribonucleoside-diphosphate reductase beta chain: CBP36_03995.
- GDP => dGDP. dGDP + Thioredoxin disulfide + H2O <=> GDP + Thioredoxin (R02019, EC 1.17.4.1). Catalysed by ribonucleoside-diphosphate reductase alpha chain: CBP36_02230, CBP36_04000; ribonucleoside-diphosphate reductase beta chain: CBP36_03995.
- dGMP <=> Deoxyguanosine. dGMP + H2O <=> Deoxyguanosine + Orthophosphate (R01968, EC 3.1.3.5, 3.1.3.89). Catalysed by 5'/3'-nucleotidase: CBP36_13350; 5'-nucleotidase: CBP36_21610.
- dGTP => Deoxyguanosine. dGTP + H2O <=> Deoxyguanosine + Triphosphate (R01856, EC 3.1.5.1). Catalysed by dGTPase: CBP36_15775.
- GTP => Guanosine 3'-diphosphate 5'-triphosphate. ATP + GTP <=> AMP + Guanosine 3'-diphosphate 5'-triphosphate (R00429, EC 2.7.6.5). Catalysed by GTP pyrophosphokinase: CBP36_08515; GTP diphosphokinase / guanosine-3',5'-bis(diphosphate) 3'-diphosphatase: CBP36_15075; GTP pyrophosphokinase: CBP36_09370.
- Guanosine 3',5'-bis(diphosphate) <=> GDP. Guanosine 3',5'-bis(diphosphate) + H2O <=> GDP + Diphosphate (R00336, EC 3.1.7.2). Catalysed by GTP diphosphokinase / guanosine-3',5'-bis(diphosphate) 3'-diphosphatase: CBP36_15075.
- 3'-AMP => Adenosine. 3'-AMP + H2O <=> Adenosine + Orthophosphate (R01562, EC 3.1.3.6). Catalysed by 5'/3'-nucleotidase: CBP36_13350.
- Guanosine 3'-phosphate => Guanosine. Guanosine 3'-phosphate + H2O <=> Guanosine + Orthophosphate (R02148, EC 3.1.3.6). Catalysed by 5'/3'-nucleotidase: CBP36_13350.
- Sulfate => Adenylyl sulfate. ATP + Sulfate <=> Diphosphate + Adenylyl sulfate (R00529, EC 2.7.7.4). Catalysed by sulfate adenylyltransferase subunit 1: CBP36_11335.

## Modules complete in this genome
- PRPP biosynthesis, ribose-5P => PRPP (M00005)
